Aminobenzoate degradation in Gardnerella vaginalis
Subsystem of 2702.474 (emmamglass/bacterialvaginosis_interactions), a genome-scale metabolic model of Gardnerella vaginalis. It holds 3 reactions and 2 genes.
The model file names no subsystems; reactions are grouped by the subsystem or pathway that their identifiers have in BiGG, VMH, KEGG or MetaCyc, so a group may be only a fragment of its pathway.
The model names genes by KEGG entries, such as lagg:B0E33_10030. These are probably homologs, not this organism's own genes.

1. Acylamide aminohydrolase, EC 3.5.1.4
   Benzamide + H2O → Benzoate + NH3  (cytosol)
   Genes: lagg:B0E33_10030

2. nitrosobenzene:NADP+ oxidoreductase, EC 1.7.1.-
   Nitrobenzol + NADPH + H+ ⇌ Nitrosobenzene + H2O + NADP  (cytosol)
   Genes: ag:AAK26512

3. hydroxylaminobenzene:NADP+ oxidoreductase, EC 1.7.1.-
   NADPH + H+ + Nitrosobenzene ⇌ N-Hydroxyarylamine + NADP  (cytosol)
   Genes: ag:AAK26512